. (ModelSEED/MicrobiomeNotebooks): Glutathione metabolism
Organism: Parabacteroides johnsonii DSM 18315
3 reactions and 10 genes.
The model file names no subsystems; reactions are grouped by the subsystem or pathway that their identifiers have in BiGG, VMH, KEGG or MetaCyc, so a group may be only a fragment of its pathway.

1. L-cysteinylglycine dipeptidase (rxn00650_c0), EC 3.4.11.1, 3.4.11.2, 3.4.11.23
   H2O + Cys-Gly <=> Glycine + L-Cysteine  (cytosol)
   Genes: HENFFC_00145 or HENFFC_06545 or HENFFC_07850 or HENFFC_10120 or HENFFC_12210 or HENFFC_15655 or HENFFC_16420 or HENFFC_01840 or HENFFC_14565

2. gamma-L-Glutamyl-L-cysteine:glycine ligase (ADP-forming) (rxn00351_c0), EC 6.3.2.3
   ATP + Glycine + gamma-Glutamylcysteine => ADP + Phosphate + GSH + H+  (cytosol)
   Genes: HENFFC_04585

3. L-Glutamate:L-cysteine gamma-ligase (ADP-forming) (rxn00646_c0), EC 6.3.2.2
   ATP + L-Glutamate + L-Cysteine => ADP + Phosphate + H+ + gamma-Glutamylcysteine  (cytosol)
   Genes: HENFFC_04585